One subsystem of 46506.2062 (emmamglass/Bacterial_Pathogens_GENRE_Database), a genome-scale metabolic model of Bacteroides stercoris: 19 reactions and 46 genes.
The model file names no subsystems; reactions are grouped by the subsystem or pathway that their identifiers have in BiGG, VMH, KEGG or MetaCyc, so a group may be only a fragment of its pathway.
Identifiers like ruf:TH63_10370 are KEGG genes, often of other species, which seem to stand in for this genome's matching genes.

reaction | equation | compartment | EC | gene rule | PMID
Alpha,Alpha-Trehalase (Vacuolar) | TRHL + H2O <-> 2 D-Glucose | cytosol | 3.2.1.28 | ruf:TH63_10370 | -
D-Glucoside glucohydrolase | D-Glucoside + H2O <-> ROH + D-Glucose | cytosol | 3.2.1.21 | bis:DXK01_012955 or bvu:BVU_1162 or lpk:LACPI_0678 or bun:Bun01g_04130 or bfb:VU15_17150 or fnk:E1750_16920 or bfs:BF9343_2818 or bun:Bun01g_16400 or btho:Btheta7330_04370 or bis:DXK01_002960 or bun:Bun01g_36040 | -
Glycoside Hydrolase Family 77 Protein, Located In Cytosol | Maltose <-> D-Glucose + Amylose | cytosol | 2.4.1.25 | bcel:BcellWH2_01613 | -
Sucrose:2,1-beta-D-fructan 1-beta-D-fructosyltransferase | D-Glucose -> Sucrose | cytosol | 2.4.1.9 | cpat:CLPA_c06780 | -
R06088 | H2O + Sucrose <-> ALPHA-D-GLUCOSE + FRUCTOSE | cytosol | 3.2.1.20, 3.2.1.26, 3.2.1.48 | bcel:BcellWH2_04264 | -
Maltose:phosphate 1-beta-D-glucosyltransferase | beta-D-Glucose 1-phosphate + ALPHA-D-GLUCOSE -> Maltose + Phosphate | cytosol | 2.4.1.8 | bun:Bun01g_19130 | -
maltose glucohydrolase | H2O + Maltose <-> 2 ALPHA-D-GLUCOSE | cytosol | 3.2.1.20 | bcel:BcellWH2_04264 | -
Hexokinase | FRUCTOSE + ATP <-> ADP + H+ + 6-O-phosphonato-beta-D-fructofuranose | cytosol | 2.7.1.1, 2.7.1.4 | bhl:Bache_0616 or bun:Bun01g_18200 or bme:BMEI1779 | -
1,4-alpha-D-Glucan:orthophosphate alpha-D-glucosyltransferase | Glucose-1-phosphate + Amylose <-> Phosphate + Starch | cytosol | 2.4.1.1 | bun:Bun01g_29820 or bun:Bun01g_19490 or ttz:FHG85_03040 or bcel:BcellWH2_01613 | -
alpha-maltose 1-phosphate:(1->4)-alpha-D-glucan 4-alpha-D-maltosyltransferase | 4-O-alpha-D-glucopyranosyl-1-O-phosphonato-alpha-D-glucopyranose <-> Phosphate + 2 Amylose | cytosol | 2.4.99.16 | pbu:L21SP3_00798 or pgt:PGTDC60_0825 | -
Cellobiose Glucohydrolase | CELB + H2O <-> 2 beta-D-Glucose | cytosol | 3.2.1.21 | bis:DXK01_012955 or bvu:BVU_1162 or lpk:LACPI_0678 or bun:Bun01g_04130 or bfb:VU15_17150 or fnk:E1750_16920 or bfs:BF9343_2818 or bun:Bun01g_16400 or btho:Btheta7330_04370 or bis:DXK01_002960 or bun:Bun01g_36040 | -
1,4-alpha-D-glucan glucohydrolase | H2O -> beta-D-Glucose | cytosol | 3.2.1.21, 3.2.1.3 | bis:DXK01_012955 or bvu:BVU_1162 or lpk:LACPI_0678 or bun:Bun01g_04130 or bfb:VU15_17150 or fnk:E1750_16920 or bfs:BF9343_2818 or bun:Bun01g_16400 or btho:Btheta7330_04370 or bis:DXK01_002960 or bun:Bun01g_36040 | -
D-xylose xylohydrolase | H2O -> beta-D-Xylose | cytosol | 3.2.1.37 | clb:Clo1100_0913 or eav:EH197_02955 or rix:RO1_03440 or bdo:EL88_19660 or salt:AO058_17615 or paej:H70737_03195 or dun:FDZ78_08000 or aoe:Clos_0056 or csr:Cspa_c47900 | -
UDP glucuronic epimerase | UDPglucuronate <-> UDPgalacturonate | cytosol | 5.1.3.6 | deo:CAY53_10930 | -
Adenosine Diphosphate Glucose Pyrophosphorylase | ATP + Glucose-1-phosphate -> PPi + ADPglucose | cytosol | 2.7.7.27 | psez:HME7025_01977 | -
UDP-glucose:glycogen 4-alpha-D-glucosyltransferase | UDP -> UDP-glucose | cytosol | 2.4.1.11, 2.4.1.12, 2.4.1.168 | mft:XA26_23120 or sna:Snas_2349 or ccai:NAS2_0396 or poc:NCTC13071_01934 or salq:SYNTR_0652 or ttz:FHG85_03040 or say:TPY_1410 | -
beta-D-Glucose 1-phosphate 1,6-phosphomutase | beta-D-Glucose 1-phosphate <-> beta-D-Glucose 6-phosphate | cytosol | 5.4.2.6 | dys:G7050_16085 or bzg:C4H11_02055 | -
Beta-1,3-Glucan Exo-Hydrolase | H2O -> ALPHA-D-GLUCOSE | cytosol | 3.2.1.3, 3.2.1.58, 3.2.1.59 | bun:Bun01g_37110 or bhf:C3V43_01375 | -
Udp-Glucuronate Decarboxylase | H+ + UDPglucuronate -> UDP-xylose + CO2 | cytosol | 4.1.1.35 | bun:Bun01g_25070 | -

Genes: bun:Bun01g_19130, ruf:TH63_10370, bhl:Bache_0616, bun:Bun01g_18200, bme:BMEI1779, bis:DXK01_012955, bvu:BVU_1162, lpk:LACPI_0678, bun:Bun01g_04130, bfb:VU15_17150, fnk:E1750_16920, bfs:BF9343_2818, bun:Bun01g_16400, btho:Btheta7330_04370, bis:DXK01_002960, bun:Bun01g_36040, clb:Clo1100_0913, eav:EH197_02955, rix:RO1_03440, bdo:EL88_19660, salt:AO058_17615, paej:H70737_03195, dun:FDZ78_08000, aoe:Clos_0056, csr:Cspa_c47900, deo:CAY53_10930, psez:HME7025_01977, mft:XA26_23120, sna:Snas_2349, ccai:NAS2_0396, poc:NCTC13071_01934, salq:SYNTR_0652, ttz:FHG85_03040, say:TPY_1410, dys:G7050_16085, bzg:C4H11_02055, bun:Bun01g_29820, bun:Bun01g_19490, bcel:BcellWH2_01613, bun:Bun01g_37110, bhf:C3V43_01375, bun:Bun01g_25070, pbu:L21SP3_00798, pgt:PGTDC60_0825, cpat:CLPA_c06780, bcel:BcellWH2_04264

Subsystem: Starch and sucrose metabolism